blankName (saracardoso/Metabolic_Models): Tricarboxylic acid cycle and glyoxylate/dicarboxylate metabolism
Organism: Homo sapiens
47 reactions and 53 genes.

1. MAR04111, EC 1.1.1.42
   H+ + oxalosuccinate -> AKG + CO2  (cytosol)
   Genes: IDH1 or IDH2
   Evidence: PMID 16489927, 9866202

2. MAR04112, EC 1.1.1.42
   H+ + oxalosuccinate -> AKG + CO2  (mitochondria)
   Genes: IDH1 or IDH2
   Evidence: PMID 16489927, 9866202

3. MAR04209, EC 1.2.4.2
   AKG + H+ + thiamin-PP -> 3-carboxy-1-hydroxypropyl-ThPP + CO2  (mitochondria)
   Genes: OGDH or DHTKD1 or OGDHL
   Evidence: PMID 10676873, 3207422 Closed in the default model.

4. MAR06413, EC 1.2.4.2
   3-carboxy-1-hydroxypropyl-ThPP + lipoamide -> S-succinyldihydrolipoamide + thiamin-PP  (mitochondria)
   Genes: OGDH or DHTKD1 or OGDHL
   Evidence: PMID 10676873 Closed in the default model.

5. MAR06414, EC 2.3.1.61
   CoA + S-succinyldihydrolipoamide <-> dihydrolipoamide + succinyl-CoA  (mitochondria)
   Genes: DLST
   Evidence: PMID 8076640, 9620315

6. MAR03787, EC 2.8.3.5
   acetoacetate + succinyl-CoA -> acetoacetyl-CoA + succinate  (mitochondria)
   Genes: OXCT1 or OXCT2
   Evidence: PMID 8751852 Closed in the default model.

7. MAR04147, EC 6.2.1.4
   CoA + GTP + succinate <-> GDP + Pi + succinyl-CoA  (mitochondria)
   Genes: (SUCLG1 and SUCLG2) or (SUCLA2 and SUCLG1)
   Evidence: PMID 2943604, 3422742, 3956747, 9765291

8. MAR04152, EC 6.2.1.5
   ADP + Pi + succinyl-CoA <-> ATP + CoA + succinate  (mitochondria)
   Genes: (SUCLG1 and SUCLG2) or (SUCLA2 and SUCLG1)
   Evidence: PMID 2943604, 3956747, 9765291

9. MAR04652, EC 1.3.5.1
   fumarate + ubiquinol <-> succinate + ubiquinone  (mitochondria)
   Genes: SDHA and SDHB and SDHC and SDHD
   Evidence: PMID 2843227

10. MAR08743, EC 1.3.5.1
   FADH2 + fumarate <-> FAD + succinate  (mitochondria)
   Genes: SDHA and SDHB and SDHC and SDHD

11. MAR05297, EC 1.2.4.2
   AKG + CoA + NAD+ -> CO2 + NADH + succinyl-CoA  (mitochondria)
   Genes: DLD and OGDH and DLST
   Evidence: PMID 18004749, 18206986, 3207422

12. MAR06411, EC 1.2.4.2
   AKG + H+ + lipoamide -> CO2 + S-succinyldihydrolipoamide  (mitochondria)
   Genes: OGDH or DHTKD1 or OGDHL
   Evidence: PMID 10676873

13. MAR04113, EC 1.1.1.42
   H+ + oxalosuccinate -> AKG + CO2  (peroxisome)
   Genes: IDH1 or IDH2
   Evidence: PMID 16489927, 9866202

14. MAR04149, EC 2.3.3.8
   ATP + citrate + CoA -> acetyl-CoA + ADP + OAA + Pi  (cytosol)
   Genes: ACLY
   Evidence: PMID 1371749, 7417478

15. MAR04139, EC 1.1.1.37
   H+ + NADH + OAA -> malate + NAD+  (cytosol)
   Genes: MDH1 or MDH1B
   Evidence: PMID 6625603, 7305925 Closed in the default model.

16. MAR04408, EC 4.2.1.2
   fumarate + H2O <-> malate  (cytosol)
   Genes: FH
   Evidence: PMID 7287666

17. MAR04410, EC 4.2.1.2
   fumarate + H2O <-> malate  (mitochondria)
   Genes: FH
   Evidence: PMID 7287666

18. MAR04141, EC 1.1.1.37
   H+ + NADH + OAA <-> malate + NAD+  (mitochondria)
   Genes: MDH2
   Evidence: PMID 6625603, 7305925

19. MAR04454, EC 4.2.1.3
   citrate -> isocitrate  (cytosol)
   Genes: ACO1 or IREB2
   Evidence: PMID 15263083, 16511074 Closed in the default model.

20. MAR00710, EC 1.1.1.42
   isocitrate + NADP+ -> AKG + CO2 + NADPH  (cytosol)
   Genes: IDH1 or IDH2
   Evidence: PMID 10521434, 15173171

21. MAR04585, EC 1.1.1.42
   H+ + NADPH + oxalosuccinate <-> isocitrate + NADP+  (cytosol)
   Genes: IDH1 or IDH2
   Evidence: PMID 10521434, 16489927, 9866202

22. MAR04458, EC 4.2.1.3
   cis-aconitate + H2O -> citrate  (mitochondria)
   Genes: ACO2 or ACO1
   Evidence: PMID 15263083, 16511074 Closed in the default model.

23. MAR04145, EC 2.3.3.1, 2.3.3.3
   citrate + CoA + H+ <-> acetyl-CoA + H2O + OAA  (mitochondria)
   Genes: CS
   Evidence: PMID 12549038

24. MAR04456, EC 4.2.1.3
   citrate <-> isocitrate  (mitochondria)
   Genes: ACO2 or ACO1
   Evidence: PMID 15263083, 16511074

25. MAR03957, EC 1.1.1.41
   isocitrate + NAD+ -> AKG + CO2 + NADH  (mitochondria)
   Genes: IDH3G or IDH3B or IDH3A

26. MAR03958, EC 1.1.1.42
   isocitrate + NADP+ -> AKG + CO2 + NADPH  (mitochondria)
   Genes: IDH1 or IDH2

27. MAR04586, EC 1.1.1.42
   H+ + NADPH + oxalosuccinate <-> isocitrate + NADP+  (mitochondria)
   Genes: IDH1 or IDH2
   Evidence: PMID 10521434, 16489927, 9866202

28. MAR04588, EC 1.1.1.42
   H+ + NADH + oxalosuccinate <-> isocitrate + NAD+  (mitochondria)
   Genes: IDH1 or IDH2
   Evidence: PMID 10521434, 16489927, 18484410, 9866202

29. MAR05294, EC 4.1.-.-
   citrate -> acetate + OAA  (mitochondria)
   Genes: CLYBL
   Evidence: PMID 11741334

30. MAR04465, EC 1.1.1.79, 1.1.1.81
   H+ + hydroxypyruvate + NADPH -> glycerate + NADP+  (cytosol)
   Genes: GRHPR
   Evidence: PMID 2689175, 4835376, 8120891, 9463747

31. MAR08781
   ATP + glycerate -> 2-phospho-D-glycerate + ADP + H+  (cytosol) Closed in the default model.

32. MAR04587, EC 1.1.1.42
   H+ + NADPH + oxalosuccinate <-> isocitrate + NADP+  (peroxisome)
   Genes: IDH1 or IDH2
   Evidence: PMID 10521434, 16489927, 9866202

33. MAR04589, EC 4.2.1.3
   cis-aconitate + H2O -> isocitrate  (mitochondria)
   Genes: ACO2 or ACO1
   Evidence: PMID 15263083, 16511074 Closed in the default model.

34. MAR07706, EC 1.1.3.15
   glycolate + O2 -> glyoxalate + H2O2  (peroxisome)
   Genes: HAO1 or HAO2 Closed in the default model.

35. MAR07704, EC 1.1.3.15
   glyoxalate + H2O + O2 -> H+ + H2O2 + oxalate  (peroxisome)
   Genes: HAO1 or HAO2 Closed in the default model.

36. MAR08772, EC 2.7.1.3
   ATP + D-xylulose -> ADP + D-xylulose-1-phosphate + H+  (cytosol)
   Genes: KHK

37. MAR08773, EC 4.1.2.13
   D-xylulose-1-phosphate <-> DHAP + glycolaldehyde  (cytosol)
   Genes: ALDOC or ALDOB or ALDOA or LOC112694756

38. MAR08775, EC 1.2.1.4, 1.2.1.5
   glycolaldehyde + H2O + NAD+ -> glycolate + 2 H+ + NADH  (cytosol)
   Genes: ALDH3B1 or ALDH3A2 or ALDH3A1 or ALDH3B2 or ALDH9A1 or ALDH7A1 or ALDH1A3

39. MAR08774
   H+ + hydroxypyruvate -> CO2 + glycolaldehyde  (cytosol) Closed in the default model.

40. MAR08777
   H+ + hydroxypyruvate -> CO2 + glycolaldehyde  (mitochondria) Closed in the default model.

41. MAR08778, EC 1.2.1.3
   glycolaldehyde + H2O + NAD+ -> glycolate + 2 H+ + NADH  (mitochondria)
   Genes: ALDH3A2 or ALDH2 or ALDH1B1 or ALDH9A1 or ALDH7A1 Closed in the default model.

42. MAR08779
   glyoxalate + H+ + NADPH -> glycolate + NADP+  (mitochondria)
   Genes: GRHPR

43. MAR08780, EC 1.1.1.27
   glyoxalate + H2O + NAD+ -> 2 H+ + NADH + oxalate  (cytosol)
   Genes: LDHB or UEVLD or LDHC or LDHAL6A or LDHD or LDHAL6B

44. MAR08782, EC 1.1.1.79, 1.1.1.81
   H+ + hydroxypyruvate + NADH -> glycerate + NAD+  (cytosol)
   Genes: GRHPR

45. Hydroxypyruvate Reductase (NADH), EC 1.1.1.27
   3 H+ + 2 hydroxypyruvate + NADH -> NAD+ + 2 (S)-Glycerate  (cytosol)
   Genes: (LDHB and LDHA) or LDHB or LDHA or LDHC or LDHAL6A or LDHD or LDHAL6B
   Evidence: PMID 14635115, 5635456

46. Malate Dehydrogenase, Peroxisomal
   NAD+ + malate -> H+ + NADH + OAA  (peroxisome)
   Evidence: PMID 17173541 Closed in the default model.

47. Citrate Lyase, EC 4.1.3.6
   citrate -> acetate + OAA  (cytosol)
   Genes: CLYBL
   Evidence: PMID 11741334